Cardiolipin Biosynthesis CL(16:0/16:0/i-16:0/i-22:0) (SMP0223532)

Organism: Homo sapiens
Category: Metabolite Pathway / Metabolic

Summary:
Cardiolipin (CL) is an important component of the inner mitochondrial membrane where it constitutes about 20% of the total lipid composition. It is essential for the optimal function of numerous enzymes that are involved in mitochondrial energy metabolism (Wikipedia). Cardiolipin biosynthesis occurs mainly in the mitochondria, but there also exists an alternative synthesis route for CDP-diacylglycerol that takes place in the endoplasmic reticulum. This second route may supplement this pathway. All membrane-localized enzymes are coloured dark green in the image. First, dihydroxyacetone phosphate (or glycerone phosphate) from glycolysis is used by the cytosolic enzyme glycerol-3-phosphate dehydrogenase [NAD(+)] to synthesize sn-glycerol 3-phosphate. Second, the mitochondrial outer membrane enzyme glycerol-3-phosphate acyltransferase esterifies an acyl-group to the sn-1 position of sn-glycerol 3-phosphate to form 1-acyl-sn-glycerol 3-phosphate (lysophosphatidic acid or LPA). Third, the enzyme 1-acyl-sn-glycerol-3-phosphate acyltransferase converts LPA into phosphatidic acid (PA or 1,2-diacyl-sn-glycerol 3-phosphate) by esterifying an acyl-group to the sn-2 position of the glycerol backbone. PA is then transferred to the inner mitochondrial membrane to continue cardiolipin synthesis. Fourth, magnesium-dependent phosphatidate cytidylyltransferase catalyzes the conversion of PA into CDP-diacylglycerol. Fifth, CDP-diacylglycerol--glycerol-3-phosphate 3-phosphatidyltransferase synthesizes phosphatidylglycerophosphate (PGP). Sixth, phosphatidylglycerophosphatase and protein-tyrosine phosphatase dephosphorylates PGP to form phosphatidylglycerol (PG). Last, cardiolipin synthase catalyzes the synthesis of cardiolipin by transferring a phosphatidyl group from a second CDP-diacylglycerol to PG. It requires a divalent metal cation cofactor.

Reactions among these elements:
1. Dihydroxyacetone phosphate + NADH => Glycerol 3-phosphate + NAD; enzyme: Glycerol-3-phosphate dehydrogenase [NAD(+)], cytoplasmic (GPD1)

Proteins:
Glycerol-3-phosphate dehydrogenase [NAD(+)], cytoplasmic (GPD1, P21695); 1-Acyl-sn-glycerol-3-phosphate acyltransferase epsilon (AGPAT5, Q9NUQ2); Phosphatidate cytidylyltransferase 2 (CDS2, O95674); CDP-diacylglycerol--glycerol-3-phosphate 3-phosphatidyltransferase, mitochondrial (PGS1, Q32NB8); Phosphatidylglycerophosphatase and protein-tyrosine phosphatase 1 (PTPMT1, Q8WUK0); Cardiolipin synthase (CRLS1, Q9UJA2); Glycerol-3-phosphate acyltransferase

Genes in the diagram:
GPAM

Metabolites:
CDP-DG(14:0/14:0); CDP-DG(16:0/14:0); Coenzyme A; Cytidine monophosphate; Cytidine triphosphate; Dihydroxyacetone phosphate; Glycerol 3-phosphate; Hydrogen Ion; LysoPA(16:0/0:0); NAD; NADH; Oleoyl-CoA; PA(16:0/14:0); PG(16:0/16:0); PGP(16:0/14:0); Phosphate; Pyrophosphate; Tetradecanoyl-CoA ; Water

References:
PMID 16678169, PMID 21173190, PMID 22409430, PMID 16460752, PMID 24549054, PMID 7772607, PMID 14702039, PMID 17974005